Tyrosine, Tryptophan, and Phenylalanine Metabolism in Prevotella melaninogenica ATCC 25845
Subsystem of Prevotella melaninogenica ATCC 25845 (Bhagyasri20/ScRNA_seq), a genome-scale metabolic model of Prevotella melaninogenica ATCC 25845. It holds 11 reactions and 12 genes.
The model file names no subsystems; reactions are grouped by the subsystem or pathway that their identifiers have in BiGG, VMH, KEGG or MetaCyc, so a group may be only a fragment of its pathway.

- D-Erythrose 4-phosphate + Water + Phosphoenolpyruvate => 2-Dehydro-3-deoxy-D-arabino-heptonate 7-phosphate + Hydrogenphosphate in the cytosol. 3-deoxy-D-arabino-heptulosonate 7-phosphate synthetase (EC 2.5.1.54), encoded by unknown gene and g.2241.peg.1073 and unknown gene.
- 2-Dehydro-3-deoxy-D-arabino-heptonate 7-phosphate => 3-Dehydroquinate + Hydrogenphosphate in the cytosol. 3-dehydroquinate synthase (EC 4.2.3.4), encoded by g.2241.peg.1496.
- 3-Dehydroquinate => 3-Dehydroshikimate + Water in the cytosol. 3-dehydroquinate dehydratase, irreversible (EC 4.2.1.10), encoded by g.2241.peg.798.
- 3-Dehydroshikimate + Proton + Nicotinamide adenine dinucleotide phosphate - reduced <=> Nicotinamide adenine dinucleotide phosphate + Shikimate in the cytosol. Shikimate dehydrogenase (EC 1.1.1.25, 1.1.1.282), encoded by g.2241.peg.182.
- ATP-energy + Shikimate => ADP + Proton + Shikimate 5-phosphate in the cytosol. Shikimate kinase (EC 2.7.1.71), encoded by 553174.6.138_1.peg.
- Phosphoenolpyruvate + Shikimate 5-phosphate <=> 5-O-(1-Carboxyvinyl)-3-phosphoshikimate + Hydrogenphosphate in the cytosol. 3-phosphoshikimate 1-carboxyvinyltransferase (EC 2.5.1.19), encoded by 553174.6.453_6.peg.
- 5-O-(1-Carboxyvinyl)-3-phosphoshikimate => Chorismate + Hydrogenphosphate in the cytosol. Chorismate synthase (EC 4.2.3.5), encoded by 553174.6.518_9.peg.
- Chorismate + L-glutamine => Anthranilate + L-glutamate + Proton + Pyruvate in the cytosol. Anthranilate synthase (EC 4.1.3.27), encoded by 553174.6.911_2.peg.
- 2-Oxoglutarate + L-phenylalanine <=> L-glutamate + Keto-phenylpyruvate in the cytosol. Phenylalanine Transaminase (EC 2.6.1.1, 2.6.1.5, 2.6.1.57), encoded by 553174.6.1772_20.peg or 553174.6.1775_21.peg or 553174.6.402_21.peg.
- 2-Oxoglutarate + L-tyrosine <=> 3-(4-hydroxyphenyl)pyruvate + L-glutamate in the cytosol. Tyrosine Transaminase (EC 2.6.1.1, 2.6.1.5, 2.6.1.57), encoded by 553174.6.1772_20.peg or 553174.6.1775_21.peg or 553174.6.402_21.peg.
- Chorismate => Prephenate in the cytosol. Chorismate mutase (EC 5.4.99.5), encoded by 553174.6.511.peg.

Genes: 553174.6.911_2.peg, 553174.6.518_9.peg, g.2241.peg.1073, g.2241.peg.1496, g.2241.peg.798, 553174.6.453_6.peg, g.2241.peg.182, 553174.6.138_1.peg, 553174.6.511.peg, 553174.6.1772_20.peg, 553174.6.1775_21.peg, 553174.6.402_21.peg